Nostoc-punctiforme (paromita98/RECONSTRUCTION-OF-GENOME-SCALE-METABOLIC-MODEL): TCA cycle IV (2-oxoglutarate decarboxylase)
Organism: Nostoc punctiforme
27 reactions and 10 genes.

- NAD + L-Malate <-> H+ + NADH + Oxaloacetate in the cytosol. (S)-malate:NAD+ oxidoreductase (EC 1.1.1.37), encoded by NC_010628_1_4950646_4949783.
- H2O + Acetyl-CoA + Oxaloacetate -> H+ + CoA + Citrate in the cytosol. acetyl-CoA:oxaloacetate C-acetyltransferase (thioester-hydrolysing) (EC 2.3.3.3, 2.3.3.16, 2.3.3.1, 4.1.3.7), encoded by NC_010628_1_6942510_6941401.
- Citrate <-> Isocitrate in the cytosol. citrate hydroxymutase (EC 4.2.1.3, 4.2.1.4), encoded by NC_010628_1_2352457_2355111.
- NADP + Isocitrate -> CO2 + 2-Oxoglutarate + NADPH in the cytosol. Isocitrate:NADP+ oxidoreductase (decarboxylating) (EC 1.1.1.42), encoded by NC_010628_1_6765260_6763857.
- H+ + 2-Oxoglutarate -> CO2 + 4-Oxobutanoate in the cytosol. 2-Oxoglutarate carboxy-lyase (EC 4.1.1.71), encoded by NC_010628_1_4988207_4986372.
- H2O + NADP + 4-Oxobutanoate -> 2 H+ + NADPH + Succinate in the cytosol. Succinate-semialdehyde:NADP+ oxidoreductase (EC 1.2.1.16), encoded by NC_010628_1_1438451_1439875 or NC_010628_1_5750450_5749089 or NC_010628_1_6551287_6552795.
- Succinate + Ubiquinone-8 -> Fumarate + Ubiquinol-8 in the cytosol. fumarate reductase complex (i.e. FRD, involved in anaerobic respiration, repressed in aerobic respiration) (EC 1.3.5.1), encoded by NC_010628_1_3432224_3430503.
- L-Malate <-> H2O + Fumarate in the cytosol. (S)-malate hydro-lyase (fumarate-forming) (EC 4.2.1.2), encoded by NC_010628_1_3176410_3177783.
- Fumarate + Menaquinol 8 -> Succinate + Menaquinone 8 in the cytosol. fumarate reductase (EC 1.3.5.1), encoded by NC_010628_1_3432224_3430503.
- Succinate + Ubiquinone-6 -> Fumarate + Ubiquinol-6 in the cytosol. Succinic dehydrogenase (EC 1.3.5.1), encoded by NC_010628_1_3432224_3430503.
- Fumarate + 2-Demethylmenaquinol 8 -> Succinate + 2-Demethylmenaquinone 8 in the cytosol. fumarate reductase (EC 1.3.5.1), encoded by NC_010628_1_3432224_3430503.
- Fumarate [cytosol] + mql7 [extracellular space] <-> Succinate [cytosol] + Menaquinone 7 [extracellular space]. succinate dehydrogenase (menaquinol 7:0 proton) (EC 1.3.5.1), encoded by NC_010628_1_3432224_3430503.
- Fumarate [cytosol] + methymenaquinol 7 [extracellular space] -> Succinate [cytosol] + methylmenaquinone 7 [extracellular space]. succinate dehydrogenase (methylmenaquinol 7: 0proton) (EC 1.3.5.1), encoded by NC_010628_1_3432224_3430503.
- H+ + 2-Oxoglutarate + Isochorismate -> CO2 + Pyruvate + SHCHC in the cytosol. menaquinone biosynthesis protein-related (EC 4.1.1.71), encoded by NC_010628_1_4988207_4986372.
- NADP + Isocitrate <-> H+ + NADPH + Oxalosuccinate in the cytosol. Isocitrate:NADP+ oxidoreductase (decarboxylating) (EC 1.1.1.42), encoded by NC_010628_1_6765260_6763857.
- H+ + Oxalosuccinate -> CO2 + 2-Oxoglutarate in the cytosol. oxalosuccinate carboxy-lyase (2-oxoglutarate-forming) (EC 1.1.1.42), encoded by NC_010628_1_6765260_6763857.
- NADP + D-threo-Isocitric acid <-> H+ + NADPH + Oxalosuccinate in the cytosol. Isocitrate:NADP+ oxidoreductase (EC 1.1.1.42), encoded by NC_010628_1_6765260_6763857.
- NADP + D-erythro-Isocitric acid <-> H+ + NADPH + Oxalosuccinate in the cytosol. Isocitrate:NADP+ oxidoreductase (EC 1.1.1.42), encoded by NC_010628_1_6765260_6763857.
- Isocitrate <-> H2O + cis-Aconitate in the cytosol. isocitrate hydro-lyase (cis-aconitate-forming) (EC 4.2.1.3, 4.2.1.4), encoded by NC_010628_1_2352457_2355111.
- Citrate <-> H2O + cis-Aconitate in the cytosol. citrate hydro-lyase (cis-aconitate-forming) (EC 4.2.1.3, 4.2.1.4), encoded by NC_010628_1_2352457_2355111.
- D-threo-Isocitric acid <-> H2O + cis-Aconitate in the cytosol. isocitrate hydro-lyase (cis-aconitate-forming) (EC 4.2.1.3, 4.2.1.4), encoded by NC_010628_1_2352457_2355111.
- D-erythro-Isocitric acid <-> H2O + cis-Aconitate in the cytosol. isocitrate hydro-lyase (cis-aconitate-forming) (EC 4.2.1.3, 4.2.1.4), encoded by NC_010628_1_2352457_2355111.
- Citrate <-> D-threo-Isocitric acid in the cytosol. citrate hydroxymutase (EC 4.2.1.3, 4.2.1.4), encoded by NC_010628_1_2352457_2355111.
- NADP + D-threo-Isocitric acid -> CO2 + 2-Oxoglutarate + NADPH in the cytosol. Isocitrate:NADP+ oxidoreductase (decarboxylating) (EC 1.1.1.42), encoded by NC_010628_1_6765260_6763857.
- Citrate <-> D-erythro-Isocitric acid in the cytosol. citrate hydroxymutase (EC 4.2.1.3, 4.2.1.4), encoded by NC_010628_1_2352457_2355111.
- NADP + D-erythro-Isocitric acid -> CO2 + 2-Oxoglutarate + NADPH in the cytosol. Isocitrate:NADP+ oxidoreductase (decarboxylating) (EC 1.1.1.42), encoded by NC_010628_1_6765260_6763857.
- CO2 + Succinatesemialdehyde-thiamindiphosphateanion -> H+ + TPP + 2-Oxoglutarate in the cytosol. alpha-ketoglutarate decarboxylase (EC 4.1.1.71), encoded by NC_010628_1_4988207_4986372.

Genes: NC_010628_1_6765260_6763857, NC_010628_1_4988207_4986372, NC_010628_1_4950646_4949783, NC_010628_1_6942510_6941401, NC_010628_1_1438451_1439875, NC_010628_1_5750450_5749089, NC_010628_1_6551287_6552795, NC_010628_1_3176410_3177783, NC_010628_1_2352457_2355111, NC_010628_1_3432224_3430503